Pathway: Microbial metabolism in diverse environments - Limosilactobacillus mucosae
KEGG pathway lmu01120
Organism: Limosilactobacillus mucosae (Prokaryotes > Bacteria > Bacilli > Limosilactobacillus)
Genes are placed on KEGG's reference pathway by orthology. The organism may not use every step.
Class: Pathway map

## Pentose phosphate pathway (Pentose phosphate cycle) (module M00004, complete in this genome)
(1) beta-D-Glucose 6-phosphate <=> D-Glucono-1,5-lactone 6-phosphate. beta-D-Glucose 6-phosphate + NADP+ <=> D-Glucono-1,5-lactone 6-phosphate + NADPH + H+ (R02736, EC 1.1.1.363, 1.1.1.49). Catalysed by glucose-6-phosphate 1-dehydrogenase: LBLM1_00310. Alternatively: beta-D-Glucose 6-phosphate + NAD+ <=> D-Glucono-1,5-lactone 6-phosphate + NADH + H+ (R10907, EC 1.1.1.363). Catalysed by glucose-6-phosphate 1-dehydrogenase: LBLM1_00310.
(2) D-Glucono-1,5-lactone 6-phosphate <=> 6-Phospho-D-gluconate. D-Glucono-1,5-lactone 6-phosphate + H2O <=> 6-Phospho-D-gluconate (R02035, EC 3.1.1.31). Catalysed by 6-phosphogluconolactonase: LBLM1_07980.
(3) 6-Phospho-D-gluconate <=> D-Ribulose 5-phosphate. 6-Phospho-D-gluconate + NADP+ <=> D-Ribulose 5-phosphate + CO2 + NADPH + H+ (R01528, EC 1.1.1.44). Catalysed by 6-phosphogluconate dehydrogenase: LBLM1_00305. Alternatively: 6-Phospho-D-gluconate + NAD+ <=> D-Ribulose 5-phosphate + CO2 + NADH + H+ (R10221, EC 1.1.1.343). Catalysed by 6-phosphogluconate dehydrogenase: LBLM1_00305.
(4) D-Ribulose 5-phosphate <=> D-Xylulose 5-phosphate (R01529, EC 5.1.3.1). Catalysed by ribulose-phosphate 3-epimerase: LBLM1_03640.
(5) From the product of step 3: D-Ribulose 5-phosphate <=> D-Ribose 5-phosphate. D-Ribose 5-phosphate <=> D-Ribulose 5-phosphate (R01056, EC 5.3.1.6). Catalysed by ribose 5-phosphate isomerase A: LBLM1_09640.
(6) D-Ribose 5-phosphate + D-Xylulose 5-phosphate <=> Sedoheptulose 7-phosphate + D-Glyceraldehyde 3-phosphate. Sedoheptulose 7-phosphate + D-Glyceraldehyde 3-phosphate <=> D-Ribose 5-phosphate + D-Xylulose 5-phosphate (R01641, EC 2.2.1.1). Catalysed by transketolase: LBLM1_08470.
(7) Sedoheptulose 7-phosphate + D-Glyceraldehyde 3-phosphate <=> D-Erythrose 4-phosphate + D-Fructose 6-phosphate (R08575, EC 2.2.1.2). Catalysed by transaldolase: LBLM1_08475.
(8) D-Erythrose 4-phosphate + D-Xylulose 5-phosphate <=> D-Fructose 6-phosphate + D-Glyceraldehyde 3-phosphate. D-Fructose 6-phosphate + D-Glyceraldehyde 3-phosphate <=> D-Erythrose 4-phosphate + D-Xylulose 5-phosphate (R01067, EC 2.2.1.1). Catalysed by transketolase: LBLM1_08470.
(9) D-Fructose 6-phosphate <=> alpha-D-Glucose 6-phosphate. alpha-D-Glucose 6-phosphate <=> D-Fructose 6-phosphate (R13199, EC 5.3.1.9). Catalysed by glucose-6-phosphate isomerase: pgi (LBLM1_08770).
(10) alpha-D-Glucose 6-phosphate <=> beta-D-Glucose 6-phosphate (R02739, EC 5.3.1.9). Catalysed by glucose-6-phosphate isomerase: pgi.

## Pentose phosphate pathway, archaea, fructose-6P => ribose-5P (module M00580, complete in this genome)
(1) D-Fructose 6-phosphate <=> D-arabino-Hex-3-ulose 6-phosphate. D-arabino-Hex-3-ulose 6-phosphate <=> D-Fructose 6-phosphate (R05339, EC 5.3.1.27). Catalysed by 6-phospho-3-hexuloisomerase: LBLM1_00430.
(2) D-arabino-Hex-3-ulose 6-phosphate <=> D-Ribulose 5-phosphate. D-Ribulose 5-phosphate + Formaldehyde <=> D-arabino-Hex-3-ulose 6-phosphate (R05338, EC 4.1.2.43). Catalysed by 3-hexulose-6-phosphate synthase: LBLM1_00435.
(3) D-Ribulose 5-phosphate <=> D-Ribose 5-phosphate. Reaction R01056 (LBLM1_09640), as in step 5 of module M00004.

## Phosphate acetyltransferase-acetate kinase pathway, acetyl-CoA => acetate (module M00579, complete in this genome)
(1) Acetyl-CoA <=> Acetyl phosphate. Acetyl-CoA + Orthophosphate <=> CoA + Acetyl phosphate (R00230, EC 2.3.1.8). Catalysed by phosphate acetyltransferase: LBLM1_09070.
(2) Acetyl phosphate <=> Acetate. ATP + Acetate <=> ADP + Acetyl phosphate (R00315, EC 2.7.2.1). Catalysed by acetate kinase: LBLM1_08180.

## Reductive pentose phosphate cycle (Calvin cycle) (module M00165, partly present)
(1) CO2 + D-Ribulose 1,5-bisphosphate <=> 3-Phospho-D-glycerate. Reaction R00024. No gene is listed for this step.
(2) 3-Phospho-D-glycerate <=> 3-Phospho-D-glyceroyl phosphate. ATP + 3-Phospho-D-glycerate <=> ADP + 3-Phospho-D-glyceroyl phosphate (R01512, EC 2.7.2.3). Catalysed by phosphoglycerate kinase: LBLM1_09115.
(3) 3-Phospho-D-glyceroyl phosphate <=> D-Glyceraldehyde 3-phosphate. D-Glyceraldehyde 3-phosphate + Orthophosphate + NAD+ <=> 3-Phospho-D-glyceroyl phosphate + NADH + H+ (R01061, EC 1.2.1.12). Catalysed by glyceraldehyde 3-phosphate dehydrogenase (phosphorylating): LBLM1_09120.
(4) D-Glyceraldehyde 3-phosphate <=> Glycerone phosphate (R01015, EC 5.3.1.1). Catalysed by triosephosphate isomerase (TIM): LBLM1_09110.
(5) D-Glyceraldehyde 3-phosphate + Glycerone phosphate <=> D-Fructose 1,6-bisphosphate. Reaction R01068. No gene is listed for this step.
(6) D-Fructose 1,6-bisphosphate <=> D-Fructose 6-phosphate. Reaction R00762. No gene is listed for this step.
(7) D-Fructose 6-phosphate + D-Glyceraldehyde 3-phosphate <=> D-Erythrose 4-phosphate + D-Xylulose 5-phosphate. Reaction R01067 (LBLM1_08470), as in step 8 of module M00004.
(8) D-Erythrose 4-phosphate + Glycerone phosphate <=> Sedoheptulose 1,7-bisphosphate. Reaction R01829. No gene is listed for this step.
(9) From the product of step 7: D-Erythrose 4-phosphate + D-Fructose 6-phosphate <=> Sedoheptulose 7-phosphate + D-Glyceraldehyde 3-phosphate. Reaction R08575 (LBLM1_08475), as in step 7 of module M00004.
(10) From the product of step 8: Sedoheptulose 1,7-bisphosphate <=> Sedoheptulose 7-phosphate. Reaction R01845. No gene is listed for this step.
(11) Sedoheptulose 7-phosphate + D-Glyceraldehyde 3-phosphate <=> D-Ribose 5-phosphate + D-Xylulose 5-phosphate. Reaction R01641 (LBLM1_08470), as in step 6 of module M00004.
(12) D-Ribose 5-phosphate <=> D-Ribulose 5-phosphate. Reaction R01056 (LBLM1_09640), as in step 5 of module M00004.
(13) From the product of step 11: D-Xylulose 5-phosphate <=> D-Ribulose 5-phosphate. Reaction R01529 (LBLM1_03640), as in step 4 of module M00004.
(14) D-Ribulose 5-phosphate <=> D-Ribulose 1,5-bisphosphate. Reaction R01523. No gene is listed for this step.

## Further reactions
Acetyl-CoA <=> Malonyl-CoA. ATP + Acetyl-CoA + HCO3- <=> ADP + Orthophosphate + Malonyl-CoA (R00742, EC 6.4.1.2). Catalysed by acetyl-CoA carboxylase, biotin carboxylase subunit: LBLM1_04825, LBLM1_09370; acetyl-CoA carboxylase carboxyl transferase subunit alpha: LBLM1_09360; acetyl-CoA carboxylase carboxyl transferase subunit beta: LBLM1_09365; acetyl-CoA carboxylase biotin carboxyl carrier protein: LBLM1_04820, LBLM1_09380.
Fumarate <=> (S)-Malate. (S)-Malate <=> Fumarate + H2O (R01082, EC 4.2.1.2). Catalysed by fumarate hydratase, class II: LBLM1_01155.
Acetoacetyl-CoA <=> Acetyl-CoA. 2 Acetyl-CoA <=> CoA + Acetoacetyl-CoA (R00238, EC 2.3.1.9). Catalysed by acetyl-CoA C-acetyltransferase: LBLM1_07370.
2-Hydroxymuconate <=> gamma-Oxalocrotonate (R03966, EC 5.3.2.6). Catalysed by 4-oxalocrotonate tautomerase: LBLM1_03960.
2-Hydroxy-2,4-pentadienoate <=> 4-Hydroxy-2-oxopentanoate. 2-Hydroxy-2,4-pentadienoate + H2O <=> 4-Hydroxy-2-oxopentanoate (R02601, EC 4.2.1.80). Catalysed by 2-keto-4-pentenoate hydratase: LBLM1_10140.
Acetaldehyde <=> Acetyl-CoA. Acetaldehyde + CoA + NAD+ <=> Acetyl-CoA + NADH + H+ (R00228, EC 1.2.1.10). Catalysed by acetaldehyde dehydrogenase / alcohol dehydrogenase: LBLM1_09530.
2-Hydroxy-5-methyl-cis,cis-muconate <=> 2-Oxo-5-methyl-cis-muconate (R05389, EC 5.3.2.6). Catalysed by 4-oxalocrotonate tautomerase: LBLM1_03960.
Pyruvate <=> Oxaloacetate. ATP + Pyruvate + HCO3- <=> ADP + Orthophosphate + Oxaloacetate (R00344, EC 6.4.1.1). Catalysed by pyruvate carboxylase: LBLM1_09350.
2-Oxoglutarate <=> Isocitrate. Isocitrate + NADP+ <=> 2-Oxoglutarate + CO2 + NADPH + H+ (R00267, EC 1.1.1.42). Catalysed by isocitrate dehydrogenase: LBLM1_04945.
Isocitrate <=> Oxalosuccinate. Isocitrate + NADP+ <=> Oxalosuccinate + NADPH + H+ (R01899, EC 1.1.1.42). Catalysed by isocitrate dehydrogenase: LBLM1_04945.
Oxalosuccinate <=> 2-Oxoglutarate. Oxalosuccinate <=> 2-Oxoglutarate + CO2 (R00268, EC 1.1.1.42). Catalysed by isocitrate dehydrogenase: LBLM1_04945.
5-Oxopentanoate <=> Glutarate. 5-Oxopentanoate + NAD+ + H2O <=> Glutarate + NADH + H+ (R02401, EC 1.2.1.20). Catalysed by succinate-semialdehyde dehydrogenase / glutarate-semialdehyde dehydrogenase: LBLM1_04695.
2-Phospho-D-glycerate <=> Phosphoenolpyruvate. 2-Phospho-D-glycerate <=> Phosphoenolpyruvate + H2O (R00658, EC 4.2.1.11). Catalysed by enolase 1/2/3: eno (LBLM1_09105).
4-Methylbenzyl alcohol <=> p-Tolualdehyde. 4-Methylbenzyl alcohol + NAD+ <=> p-Tolualdehyde + NADH + H+ (R05282, EC 1.1.1.90). Catalysed by aryl-alcohol dehydrogenase: LBLM1_05475.
2-Methylbenzyl alcohol <=> 2-Methylbenzaldehyde. 2-Methylbenzyl alcohol + NAD+ <=> 2-Methylbenzaldehyde + NADH + H+ (R05348, EC 1.1.1.90). Catalysed by aryl-alcohol dehydrogenase: LBLM1_05475.
3-Methylbenzyl alcohol <=> 3-Methylbenzaldehyde. 3-Methylbenzyl alcohol + NAD+ <=> 3-Methylbenzaldehyde + NADH + H+ (R05347, EC 1.1.1.90). Catalysed by aryl-alcohol dehydrogenase: LBLM1_05475.
(3S)-3-Hydroxyadipyl-CoA <=> 3-Oxoadipyl-CoA. (3S)-3-Hydroxyadipyl-CoA + NAD+ <=> 3-Oxoadipyl-CoA + NADH + H+ (R06941, EC 1.1.1.157). Catalysed by 3-hydroxybutyryl-CoA dehydrogenase: LBLM1_06270.
Formate + Tetrahydrofolate <=> 10-Formyltetrahydrofolate. Tetrahydrofolate + Formate + ATP <=> ADP + Orthophosphate + 10-Formyltetrahydrofolate (R00943, EC 6.3.4.3). Catalysed by formate--tetrahydrofolate ligase: LBLM1_10280.
10-Formyltetrahydrofolate <=> 5,10-Methenyltetrahydrofolate. 5,10-Methenyltetrahydrofolate + H2O <=> 10-Formyltetrahydrofolate + H+ (R01655, EC 3.5.4.9). Catalysed by methylenetetrahydrofolate dehydrogenase (NADP+) / methenyltetrahydrofolate cyclohydrolase: LBLM1_03495.
5,10-Methenyltetrahydrofolate <=> 5,10-Methylenetetrahydrofolate. 5,10-Methylenetetrahydrofolate + NADP+ <=> 5,10-Methenyltetrahydrofolate + NADPH (R01220, EC 1.5.1.5). Catalysed by methylenetetrahydrofolate dehydrogenase (NADP+) / methenyltetrahydrofolate cyclohydrolase: LBLM1_03495.
(2R)-3-Sulfolactate <=> 3-Sulfopyruvate. (2R)-3-Sulfolactate + NAD+ <=> 3-Sulfopyruvate + NADH + H+ (R07136, EC 1.1.1.337). Catalysed by L-2-hydroxycarboxylate dehydrogenase (NAD+): LBLM1_05130.
L-Aspartate <=> 4-Phospho-L-aspartate. ATP + L-Aspartate <=> ADP + 4-Phospho-L-aspartate (R00480, EC 2.7.2.4). Catalysed by aspartate kinase: LBLM1_06840.
L-Xylulose 5-phosphate <=> L-Ribulose 5-phosphate. L-Ribulose 5-phosphate <=> L-Xylulose 5-phosphate (R03244, EC 5.1.3.22). Catalysed by L-ribulose-5-phosphate 3-epimerase: LBLM1_00685.
L-Ribulose 5-phosphate <=> D-Xylulose 5-phosphate (R05850, EC 5.1.3.4). Catalysed by L-ribulose-5-phosphate 4-epimerase: araD (LBLM1_00690), araD (LBLM1_08790).
2-Dehydro-3-deoxy-D-gluconate <=> 2-Dehydro-3-deoxy-6-phospho-D-gluconate. ATP + 2-Dehydro-3-deoxy-D-gluconate <=> ADP + 2-Dehydro-3-deoxy-6-phospho-D-gluconate (R01541, EC 2.7.1.45). Catalysed by 2-dehydro-3-deoxygluconokinase: LBLM1_00440.
Oxaloacetate <=> Phosphoenolpyruvate. ATP + Oxaloacetate <=> ADP + Phosphoenolpyruvate + CO2 (R00341, EC 4.1.1.49). Catalysed by phosphoenolpyruvate carboxykinase (ATP): LBLM1_03825.
Benzyl alcohol <=> Benzaldehyde. Benzyl alcohol + NAD+ <=> Benzaldehyde + NADH + H+ (R01763, EC 1.1.1.90). Catalysed by aryl-alcohol dehydrogenase: LBLM1_05475.
Pyruvate <=> Phosphoenolpyruvate. ATP + Pyruvate <=> ADP + Phosphoenolpyruvate (R00200, EC 2.7.1.40). Catalysed by pyruvate kinase: LBLM1_06710.
Pyruvate <=> Acetyl-CoA. Pyruvate + CoA + NAD+ <=> Acetyl-CoA + CO2 + NADH + H+ (R00209, EC 1.2.1.104). Catalysed by pyruvate dehydrogenase E1 component subunit alpha: LBLM1_05090; pyruvate dehydrogenase E1 component subunit beta: LBLM1_05095; dihydrolipoyl dehydrogenase: LBLM1_05105; pyruvate dehydrogenase E2 component (dihydrolipoyllysine-residue acetyltransferase): LBLM1_05100.
Succinate semialdehyde <=> Succinate. Succinate semialdehyde + NAD+ + H2O <=> Succinate + NADH + H+ (R00713, EC 1.2.1.16). Catalysed by succinate-semialdehyde dehydrogenase / glutarate-semialdehyde dehydrogenase: LBLM1_04695.
Succinate semialdehyde <=> Succinate. Succinate semialdehyde + NADP+ + H2O <=> Succinate + NADPH + H+ (R00714, EC 1.2.1.16, 1.2.1.79). Catalysed by succinate-semialdehyde dehydrogenase / glutarate-semialdehyde dehydrogenase: LBLM1_04695.
(S)-3-Hydroxybutanoyl-CoA <=> Acetoacetyl-CoA. (S)-3-Hydroxybutanoyl-CoA + NADP+ <=> Acetoacetyl-CoA + NADPH + H+ (R01976, EC 1.1.1.157). Catalysed by 3-hydroxybutyryl-CoA dehydrogenase: LBLM1_06270.
2-Oxoglutarate <=> Succinyl-CoA. 2-Oxoglutarate + CoA + NAD+ <=> Succinyl-CoA + CO2 + NADH + H+ (R08549, EC 1.2.1.105). Catalysed by dihydrolipoyl dehydrogenase: LBLM1_05105.
3-Phospho-D-glycerate <=> 3-Phosphonooxypyruvate. 3-Phospho-D-glycerate + NAD+ <=> 3-Phosphonooxypyruvate + NADH + H+ (R01513, EC 1.1.1.95). Catalysed by D-3-phosphoglycerate dehydrogenase / 2-oxoglutarate reductase: LBLM1_05030, LBLM1_07325.
D-Fructose 6-phosphate <=> D-Erythrose 4-phosphate. D-Fructose 6-phosphate + Orthophosphate <=> Acetyl phosphate + D-Erythrose 4-phosphate + H2O (R00761, EC 4.1.2.22). Catalysed by xylulose-5-phosphate/fructose-6-phosphate phosphoketolase: LBLM1_00385.
D-Ribose 5-phosphate <=> 5-Phospho-alpha-D-ribose 1-diphosphate. ATP + D-Ribose 5-phosphate <=> AMP + 5-Phospho-alpha-D-ribose 1-diphosphate (R01049, EC 2.7.6.1). Catalysed by ribose-phosphate pyrophosphokinase: LBLM1_07820, LBLM1_10000.
L-Serine <=> O-Acetyl-L-serine. L-Serine + Acetyl-CoA <=> O-Acetyl-L-serine + CoA (R00586, EC 2.3.1.30). Catalysed by serine O-acetyltransferase: LBLM1_03445.
Hydrogen sulfide + O-Acetyl-L-serine <=> Acetate + L-Cysteine. O-Acetyl-L-serine + Hydrogen sulfide <=> L-Cysteine + Acetate (R00897, EC 2.5.1.47). Catalysed by cysteine synthase: LBLM1_03440.
2-Phospho-D-glycerate <=> 3-Phospho-D-glycerate (R01518, EC 5.4.2.11). Catalysed by 2,3-bisphosphoglycerate-dependent phosphoglycerate mutase: LBLM1_09655, gpmA (LBLM1_10200).
alpha-D-Glucose 6-phosphate <=> beta-D-Fructose 6-phosphate (R02740, EC 5.3.1.9). Catalysed by glucose-6-phosphate isomerase: pgi.
D-Gluconic acid <=> 6-Phospho-D-gluconate. ATP + D-Gluconic acid <=> ADP + 6-Phospho-D-gluconate (R01737, EC 2.7.1.12). Catalysed by gluconokinase: LBLM1_04900, LBLM1_06335.
2-Dehydro-3-deoxy-D-gluconate <=> (4S)-4,6-Dihydroxy-2,5-dioxohexanoate. 2-Dehydro-3-deoxy-D-gluconate + NAD+ <=> (4S)-4,6-Dihydroxy-2,5-dioxohexanoate + NADH + H+ (R01542, EC 1.1.1.127). Catalysed by 2-dehydro-3-deoxy-D-gluconate 5-dehydrogenase: LBLM1_04540.
L-Aspartate 4-semialdehyde <=> (2S,4S)-4-Hydroxy-2,3,4,5-tetrahydrodipicolinate. L-Aspartate 4-semialdehyde + Pyruvate <=> (2S,4S)-4-Hydroxy-2,3,4,5-tetrahydrodipicolinate + H2O (R10147, EC 4.3.3.7). Catalysed by 4-hydroxy-tetrahydrodipicolinate synthase: LBLM1_06820.
Ammonia <=> L-Glutamine. ATP + L-Glutamate + Ammonia <=> ADP + Orthophosphate + L-Glutamine (R00253, EC 6.3.1.2). Catalysed by glutamine synthetase: LBLM1_03235.
Acrylic acid <=> Acrylamide. Acrylic acid + Ammonia <=> Acrylamide + H2O (R05551, EC 3.5.1.4). Catalysed by amidase: LBLM1_05515.
3'-Phosphoadenylyl sulfate <=> Adenylyl sulfate. 3'-Phosphoadenylyl sulfate + H2O <=> Adenylyl sulfate + Orthophosphate (R00508, EC 3.1.3.7). Catalysed by bifunctional oligoribonuclease and PAP phosphatase NrnA: LBLM1_08325.
O-Succinyl-L-homoserine + Hydrogen sulfide <=> L-Homocysteine + Succinate (R01288, EC 2.5.1.48). Catalysed by cystathionine gamma-synthase: LBLM1_02440.
Carbamoyl phosphate <=> Ammonia + CO2. ATP + Ammonia + HCO3- <=> ADP + Carbamoyl phosphate + H2O (R00150, EC 2.7.2.2). Catalysed by carbamate kinase: LBLM1_10650.
D-Glucose 1-phosphate <=> UDP-glucose. UTP + D-Glucose 1-phosphate <=> Diphosphate + UDP-glucose (R00289, EC 2.7.7.9). Catalysed by UTP--glucose-1-phosphate uridylyltransferase: LBLM1_09220.
(R)-Lactate <=> Pyruvate. (R)-Lactate + NAD+ <=> Pyruvate + NADH + H+ (R00704, EC 1.1.1.28). Catalysed by D-lactate dehydrogenase: LBLM1_04950, LBLM1_07245, LBLM1_07250.
Ethanol <=> Acetaldehyde. Ethanol + NAD+ <=> Acetaldehyde + NADH + H+ (R00754, EC 1.1.1.1). Catalysed by acetaldehyde dehydrogenase / alcohol dehydrogenase: LBLM1_09530; alcohol dehydrogenase, propanol-preferring: LBLM1_01140, LBLM1_01450.
alpha-D-Glucose <=> beta-D-Glucose (R01602, EC 5.1.3.3). Catalysed by aldose 1-epimerase: LBLM1_00795.
beta-D-Glucose <=> beta-D-Glucose 6-phosphate. ATP + beta-D-Glucose <=> ADP + beta-D-Glucose 6-phosphate (R01600, EC 2.7.1.2). Catalysed by glucokinase: LBLM1_03215.
alpha-D-Glucose <=> alpha-D-Glucose 6-phosphate. ATP + alpha-D-Glucose <=> ADP + alpha-D-Glucose 6-phosphate (R01786, EC 2.7.1.2). Catalysed by glucokinase: LBLM1_03215.
D-Glucose 1-phosphate <=> alpha-D-Glucose 6-phosphate (R00959, EC 5.4.2.2). Catalysed by phosphoglucomutase: LBLM1_09200.
Butanal <=> Butanoyl-CoA. Butanal + CoA + NAD+ <=> Butanoyl-CoA + NADH + H+ (R01172, EC 1.2.1.10). Catalysed by acetaldehyde dehydrogenase / alcohol dehydrogenase: LBLM1_09530.
Benzoyl phosphate <=> Benzoate. Benzoyl phosphate + H2O <=> Benzoate + Orthophosphate (R01421, EC 3.6.1.7). Catalysed by acylphosphatase: LBLM1_03130.
L-Homoserine <=> O-Phospho-L-homoserine. ATP + L-Homoserine <=> ADP + O-Phospho-L-homoserine (R01771, EC 2.7.1.39). Catalysed by homoserine kinase: LBLM1_05170.
O-Phospho-L-homoserine <=> L-Threonine. O-Phospho-L-homoserine + H2O <=> L-Threonine + Orthophosphate (R01466, EC 4.2.3.1). Catalysed by threonine synthase: LBLM1_05160.
L-Threonine <=> Glycine. L-Threonine <=> Glycine + Acetaldehyde (R00751, EC 4.1.2.48). Catalysed by threonine aldolase: LBLM1_05495.
L-Homoserine <=> L-Aspartate 4-semialdehyde. L-Homoserine + NAD+ <=> L-Aspartate 4-semialdehyde + NADH + H+ (R01773, EC 1.1.1.3). Catalysed by homoserine dehydrogenase: LBLM1_05165.
L-Homoserine <=> L-Aspartate 4-semialdehyde. L-Homoserine + NADP+ <=> L-Aspartate 4-semialdehyde + NADPH + H+ (R01775, EC 1.1.1.3). Catalysed by homoserine dehydrogenase: LBLM1_05165.
(S)-Lactate <=> Pyruvate. (S)-Lactate + NAD+ <=> Pyruvate + NADH + H+ (R00703, EC 1.1.1.27). Catalysed by L-lactate dehydrogenase: LBLM1_00630, LBLM1_01165, LBLM1_02015, LBLM1_05085, LBLM1_09210.
(S)-Lactate <=> (S)-Malate. (S)-Malate <=> (S)-Lactate + CO2 (R11074, EC 4.1.1.101). Catalysed by malolactic enzyme: LBLM1_05505.
N-Succinyl-LL-2,6-diaminoheptanedioate <=> LL-2,6-Diaminoheptanedioate. N-Succinyl-LL-2,6-diaminoheptanedioate + H2O <=> Succinate + LL-2,6-Diaminoheptanedioate (R02734, EC 3.5.1.18). Catalysed by succinyl-diaminopimelate desuccinylase: LBLM1_02350, LBLM1_04895, LBLM1_08525, LBLM1_10210.
LL-2,6-Diaminoheptanedioate <=> meso-2,6-Diaminoheptanedioate (R02735, EC 5.1.1.7). Catalysed by diaminopimelate epimerase: LBLM1_06845.
meso-2,6-Diaminoheptanedioate <=> L-Lysine. meso-2,6-Diaminoheptanedioate <=> L-Lysine + CO2 (R00451, EC 4.1.1.20). Catalysed by diaminopimelate decarboxylase: LBLM1_06835.
2-Carboxy-2,5-dihydro-5-oxofuran-2-acetate <=> 2-Oxo-2,3-dihydrofuran-5-acetate. 2-Carboxy-2,5-dihydro-5-oxofuran-2-acetate <=> 2-Oxo-2,3-dihydrofuran-5-acetate + CO2 (R03470, EC 4.1.1.44). Catalysed by 4-carboxymuconolactone decarboxylase: LBLM1_05450.
O-Phospho-L-serine <=> 3-Phosphonooxypyruvate. O-Phospho-L-serine + 2-Oxoglutarate <=> 3-Phosphonooxypyruvate + L-Glutamate (R04173, EC 2.6.1.52). Catalysed by phosphoserine aminotransferase: LBLM1_07320.
2,3,4,5-Tetrahydrodipicolinate <=> (2S,4S)-4-Hydroxy-2,3,4,5-tetrahydrodipicolinate. 2,3,4,5-Tetrahydrodipicolinate + NAD+ + H2O <=> (2S,4S)-4-Hydroxy-2,3,4,5-tetrahydrodipicolinate + NADH + H+ (R04198, EC 1.17.1.8). Catalysed by 4-hydroxy-tetrahydrodipicolinate reductase: LBLM1_06815.
2,3,4,5-Tetrahydrodipicolinate <=> (2S,4S)-4-Hydroxy-2,3,4,5-tetrahydrodipicolinate. 2,3,4,5-Tetrahydrodipicolinate + NADP+ + H2O <=> (2S,4S)-4-Hydroxy-2,3,4,5-tetrahydrodipicolinate + NADPH + H+ (R04199, EC 1.17.1.8). Catalysed by 4-hydroxy-tetrahydrodipicolinate reductase: LBLM1_06815.
N-Succinyl-LL-2,6-diaminoheptanedioate <=> N-Succinyl-2-L-amino-6-oxoheptanedioate. N-Succinyl-LL-2,6-diaminoheptanedioate + 2-Oxoglutarate <=> N-Succinyl-2-L-amino-6-oxoheptanedioate + L-Glutamate (R04475, EC 2.6.1.17). Catalysed by acetylornithine/N-succinyldiaminopimelate aminotransferase: argD (LBLM1_02335).
Chloroacetic acid <=> Glycolate. Chloroacetic acid + H2O <=> Glycolate + Hydrochloric acid (R05287, EC 3.8.1.2). Catalysed by 2-haloacid dehalogenase: LBLM1_09175.
trans-3-Chloro-2-propene-1-ol <=> trans-3-Chloroallyl aldehyde. trans-3-Chloro-2-propene-1-ol + NAD+ <=> trans-3-Chloroallyl aldehyde + NADH + H+ (R05233, EC 1.1.1.1). Catalysed by acetaldehyde dehydrogenase / alcohol dehydrogenase: LBLM1_09530; alcohol dehydrogenase, propanol-preferring: LBLM1_01140, LBLM1_01450.
cis-3-Chloro-2-propene-1-ol <=> cis-3-Chloroallyl aldehyde. cis-3-Chloro-2-propene-1-ol + NAD+ <=> cis-3-Chloroallyl aldehyde + NADH + H+ (R05234, EC 1.1.1.1). Catalysed by acetaldehyde dehydrogenase / alcohol dehydrogenase: LBLM1_09530; alcohol dehydrogenase, propanol-preferring: LBLM1_01140, LBLM1_01450.
1-Hydroxymethylnaphthalene <=> 1-Naphthaldehyde. 1-Hydroxymethylnaphthalene + NAD+ <=> 1-Naphthaldehyde + NADH + H+ (R06917, EC 1.1.1.1). Catalysed by acetaldehyde dehydrogenase / alcohol dehydrogenase: LBLM1_09530; alcohol dehydrogenase, propanol-preferring: LBLM1_01140, LBLM1_01450.
(2-Naphthyl)methanol <=> 2-Naphthaldehyde. (2-Naphthyl)methanol + NAD+ <=> 2-Naphthaldehyde + NADH + H+ (R06927, EC 1.1.1.1). Catalysed by acetaldehyde dehydrogenase / alcohol dehydrogenase: LBLM1_09530; alcohol dehydrogenase, propanol-preferring: LBLM1_01140, LBLM1_01450.
2-Phenylacetamide <=> Phenylacetic acid. 2-Phenylacetamide + H2O <=> Phenylacetic acid + Ammonia (R02540, EC 3.5.1.4). Catalysed by amidase: LBLM1_05515.
Benzamide <=> Benzoate. Benzamide + H2O <=> Benzoate + Ammonia (R05590, EC 3.5.1.4). Catalysed by amidase: LBLM1_05515.

## Modules complete in this genome
Pentose phosphate pathway (Pentose phosphate cycle) (M00004)
Pentose phosphate pathway, oxidative phase, glucose-6P => ribulose-5P (M00006)
Pentose phosphate pathway, non-oxidative phase, fructose-6P => ribose-5P (M00007)
Phosphate acetyltransferase-acetate kinase pathway, acetyl-CoA => acetate (M00579)
Pentose phosphate pathway, archaea, fructose-6P => ribose-5P (M00580)
